A KEGG organism pathway
Organism: Polaribacter sp. BM10 (Prokaryotes > Bacteria > Bacteroidota > Polaribacter)
Projected from a reference pathway through KEGG orthologs, so not all of it need apply to this organism.

Reaction sequence 1 (genes listed for only part of it)
Step 1: Propanoyl-CoA => (S)-Methylmalonyl-CoA. Reaction R01859. No gene is listed for this step.
Step 2: (S)-Methylmalonyl-CoA <=> (R)-Methylmalonyl-CoA. (R)-Methylmalonyl-CoA <=> (S)-Methylmalonyl-CoA (R02765, EC 5.1.99.1). Catalysed by methylmalonyl-CoA/ethylmalonyl-CoA epimerase: BXQ17_12010.
Step 3: (R)-Methylmalonyl-CoA <=> Succinyl-CoA (R00833, EC 5.4.99.2). Catalysed by methylmalonyl-CoA mutase: BXQ17_14110, BXQ17_14120.

Further reactions
- L-Leucine <=> 4-Methyl-2-oxopentanoate. L-Leucine + 2-Oxoglutarate <=> 4-Methyl-2-oxopentanoate + L-Glutamate (R01090, EC 2.6.1.42). Catalysed by branched-chain amino acid aminotransferase: BXQ17_05385, BXQ17_07540.
- 4-Methyl-2-oxopentanoate + Thiamin diphosphate => 3-Methyl-1-hydroxybutyl-ThPP. 4-Methyl-2-oxopentanoate + Thiamin diphosphate <=> 3-Methyl-1-hydroxybutyl-ThPP + CO2 (R07601, EC 1.2.4.4). Catalysed by 2-oxoisovalerate dehydrogenase E1 component: BXQ17_03090.
- 3-Methyl-1-hydroxybutyl-ThPP + Enzyme N6-(lipoyl)lysine <=> [Dihydrolipoyllysine-residue (2-methylpropanoyl)transferase] S-(3-methylbutanoyl)dihydrolipoyllysine + Thiamin diphosphate (R07602, EC 1.2.4.4). Catalysed by 2-oxoisovalerate dehydrogenase E1 component: BXQ17_03090.
- Enzyme N6-(dihydrolipoyl)lysine => Enzyme N6-(lipoyl)lysine. Enzyme N6-(dihydrolipoyl)lysine + NAD+ <=> Enzyme N6-(lipoyl)lysine + NADH + H+ (R07618, EC 1.8.1.4). Catalysed by dihydrolipoyl dehydrogenase: BXQ17_01575, BXQ17_13180.
- 3-Methylcrotonyl-CoA => 3-Methylglutaconyl-CoA. ATP + 3-Methylcrotonyl-CoA + HCO3- <=> ADP + Orthophosphate + 3-Methylglutaconyl-CoA (R04138, EC 6.4.1.4). Catalysed by 3-methylcrotonyl-CoA carboxylase beta subunit: BXQ17_00485.
- (S)-3-Hydroxy-3-methylglutaryl-CoA => Acetoacetate. (S)-3-Hydroxy-3-methylglutaryl-CoA <=> Acetyl-CoA + Acetoacetate (R01360, EC 4.1.3.4). Catalysed by hydroxymethylglutaryl-CoA lyase: BXQ17_04635.
- 3-Methyl-2-oxobutanoic acid + Thiamin diphosphate => 2-Methyl-1-hydroxypropyl-ThPP. 3-Methyl-2-oxobutanoic acid + Thiamin diphosphate <=> 2-Methyl-1-hydroxypropyl-ThPP + CO2 (R07599, EC 1.2.4.4). Catalysed by 2-oxoisovalerate dehydrogenase E1 component: BXQ17_03090.
- 2-Methyl-1-hydroxypropyl-ThPP + Enzyme N6-(lipoyl)lysine <=> [Dihydrolipoyllysine-residue (2-methylpropanoyl)transferase] S-(2-methylpropanoyl)dihydrolipoyllysine + Thiamin diphosphate (R07600, EC 1.2.4.4). Catalysed by 2-oxoisovalerate dehydrogenase E1 component: BXQ17_03090.
- (S)-3-Methyl-2-oxopentanoic acid + Thiamin diphosphate => 2-Methyl-1-hydroxybutyl-ThPP. (S)-3-Methyl-2-oxopentanoic acid + Thiamin diphosphate <=> 2-Methyl-1-hydroxybutyl-ThPP + CO2 (R07603, EC 1.2.4.4). Catalysed by 2-oxoisovalerate dehydrogenase E1 component: BXQ17_03090.
- Enzyme N6-(lipoyl)lysine + 2-Methyl-1-hydroxybutyl-ThPP => [Dihydrolipoyllysine-residue (2-methylpropanoyl)transferase] S-(2-methylbutanoyl)dihydrolipoyllysine + Thiamin diphosphate. 2-Methyl-1-hydroxybutyl-ThPP + Enzyme N6-(lipoyl)lysine <=> [Dihydrolipoyllysine-residue (2-methylpropanoyl)transferase] S-(2-methylbutanoyl)dihydrolipoyllysine + Thiamin diphosphate (R07604, EC 1.2.4.4). Catalysed by 2-oxoisovalerate dehydrogenase E1 component: BXQ17_03090.
- 2-Methylacetoacetyl-CoA => Propanoyl-CoA + Acetyl-CoA. Propanoyl-CoA + Acetyl-CoA <=> CoA + 2-Methylacetoacetyl-CoA (R00927, EC 2.3.1.16). Catalysed by acetyl-CoA acyltransferase: BXQ17_00105.
- Acetyl-CoA <=> Acetoacetyl-CoA. 2 Acetyl-CoA <=> CoA + Acetoacetyl-CoA (R00238, EC 2.3.1.16, 2.3.1.9). Catalysed by acetyl-CoA C-acetyltransferase: BXQ17_01110; acetyl-CoA acyltransferase: BXQ17_00105.
- Acetoacetate <=> Acetoacetyl-CoA. Succinyl-CoA + Acetoacetate <=> Succinate + Acetoacetyl-CoA (R00410, EC 2.8.3.5). Catalysed by 3-oxoacid CoA-transferase subunit A: BXQ17_09345; 3-oxoacid CoA-transferase subunit B: BXQ17_09340.
- L-Valine <=> 3-Methyl-2-oxobutanoic acid. L-Valine + 2-Oxoglutarate <=> 3-Methyl-2-oxobutanoic acid + L-Glutamate (R01214, EC 2.6.1.42). Catalysed by branched-chain amino acid aminotransferase: BXQ17_05385, BXQ17_07540.
- L-Isoleucine <=> (S)-3-Methyl-2-oxopentanoic acid. L-Isoleucine + 2-Oxoglutarate <=> (S)-3-Methyl-2-oxopentanoic acid + L-Glutamate (R02199, EC 2.6.1.42). Catalysed by branched-chain amino acid aminotransferase: BXQ17_05385, BXQ17_07540.

The pathway described above: Valine, leucine and isoleucine degradation - Polaribacter sp. BM10
KEGG pathway pola00280
Class: Metabolism > Amino acid metabolism
